Lactobacillus casei BD-II (Tjmoutinho/Lactobacillus): Glutathione metabolism
Organism: Lacticaseibacillus casei
5 reactions and 6 genes.
The model file names no subsystems; reactions are grouped by the subsystem or pathway that their identifiers have in BiGG, VMH, KEGG or MetaCyc, so a group may be only a fragment of its pathway.

1. L-cysteinylglycine dipeptidase, EC 3.4.11.1, 3.4.11.2, 3.4.11.23
   H2O + Cys-Gly <-> Glycine + L-Cysteine  (cytosol)
   Genes: 998820_._3_._peg_._1208 or (998820_._3_._peg_._1830 or 998820_._3_._peg_._294)

2. L-Glutamate:L-cysteine gamma-ligase (ADP-forming), EC 6.3.2.2
   ATP + L-Glutamate + L-Cysteine -> ADP + Phosphate + H+ + gamma-Glutamylcysteine  (cytosol)
   Genes: 998820_._3_._peg_._1372

3. glutathione gamma-glutamylaminopeptidase, EC 2.3.2.2, 3.4.19.13
   L-Glutamate + Cys-Gly -> H2O + GSH  (cytosol)

4. Glutathione:hydrogen-peroxide oxidoreductase, EC 1.11.1.9
   H2O2 + 2 GSH -> 2 H2O + Oxidized glutathione  (cytosol)
   Genes: 998820_._3_._peg_._958 or 998820_._3_._peg_._958

5. Thiosulfate:thiol sulfurtransferase, EC 2.8.1.3
   2 GSH + H2S2O3 <-> H+ + Sulfite + Oxidized glutathione + H2S  (cytosol)
   Genes: 998820_._3_._peg_._1477

Genes: 998820_._3_._peg_._1372, 998820_._3_._peg_._1208, 998820_._3_._peg_._1830, 998820_._3_._peg_._294, 998820_._3_._peg_._958, 998820_._3_._peg_._1477